Path2Models BMID000000140296: Pentose phosphate pathway
Organism: Paludibacter propionicigenes (strain DSM 17365 / JCM 13257 / WB4)
21 reactions and 33 genes.
The model assigns no subsystems; reactions are grouped by the KEGG pathway of their KEGG reaction, so a group may be only a fragment of its pathway. Arrows are two-way because the pipeline did not curate directions.

1. D-fructose-1,6-bisphosphate D-glyceraldehyde-3-phosphate-lyase (glycerone-phosphate-forming) (MNXR2184_i), EC 4.1.2.13
   D-fructofuranose 1,6-bisphosphate(4-) <=> D-glyceraldehyde 3-phosphate + glycerone phosphate  (intracellular)
   Genes: Palpr_1919 or Palpr_1922 or MetaCyc_GHIQ_1970_MONOMER or MetaCyc_GHIQ_1973_MONOMER

2. 2-dehydro-3-deoxy-D-gluconate-6-phosphate D-glyceraldehyde-3-phosphate-lyase (MNXR1488_i), EC 4.1.2.-, 4.1.2.14
   pyruvate + D-glyceraldehyde 3-phosphate <=> 2-dehydro-3-deoxy-6-phosphonato-D-gluconate(3-)  (intracellular)
   Genes: Palpr_0557 or MetaCyc_GHIQ_571_MONOMER

3. ATP:2-dehydro-3-deoxy-D-gluconate 6-phosphotransferase (MNXR1485_i), EC 2.7.1.45
   H(+) + 2-dehydro-3-deoxy-6-phosphonato-D-gluconate(3-) + ADP <=> ATP + 2-dehydro-3-deoxy-D-gluconate  (intracellular)
   Genes: Palpr_0558 or MetaCyc_GHIQ_572_MONOMER

4. 6-Phospho-D-gluconate hydro-lyase(2-dehydro-3-deoxy-6-phospho-D-gluconate-forming) (MNXR1874_i), EC 4.2.1.12
   H2O + 2-dehydro-3-deoxy-6-phosphonato-D-gluconate(3-) <=> 6-phosphonatooxy-D-gluconate  (intracellular)
   Genes: MetaCyc_GHIQ_140_MONOMER

5. 6-phospho-D-gluconate:NADP+ 2-oxidoreductase (decarboxylating) (MNXR2793_i), EC 1.1.1.-, 1.1.1.44
   CO(2) + D-ribulose 5-phosphate(2-) + NADPH <=> 6-phosphonatooxy-D-gluconate + NADP(+)  (intracellular)
   Genes: Palpr_0566 or MetaCyc_GHIQ_580_MONOMER

6. 6-Phospho-D-glucono-1,5-lactone lactonohydrolase (MNXR4190_i), EC 3.1.1.31
   H2O + 6-O-phosphono-D-glucono-1,5-lactone <=> H(+) + 6-phosphonatooxy-D-gluconate  (intracellular)
   Genes: Palpr_1001 or Palpr_2271 or MetaCyc_GHIQ_2326_MONOMER

7. D-glucose-6-phosphate:NADP+ 1-oxidoreductase (MNXR2456_i), EC 1.1.1.49
   H(+) + 6-O-phosphono-D-glucono-1,5-lactone + NADPH <=> NADP(+) + beta-D-glucose 6-phosphate(2-)  (intracellular)
   Genes: Palpr_2270 or MetaCyc_GHIQ_2325_MONOMER

8. alpha-D-Glucose 6-phosphate ketol-isomerase (MNXR6501_i), EC 5.1.3.15, 5.3.1.9
   alpha-D-glucose 6-phosphate(2-) <=> beta-D-glucose 6-phosphate(2-)  (intracellular)
   Genes: Palpr_3045

9. 2-deoxy-D-ribose-5-phosphate acetaldehyde-lyase (D-glyceraldehyde-3-phosphate-forming) (MNXR1794_i), EC 4.1.2.4
   D-glyceraldehyde 3-phosphate + acetaldehyde <=> 2-deoxy-D-ribofuranose 5-phosphate(2-)  (intracellular)
   Genes: Palpr_2195 or MetaCyc_GHIQ_2248_MONOMER

10. 2-deoxy-D-ribose 1-phosphate 1,5-phosphomutase (MNXR4396_i), EC 5.4.2.7
   2-deoxy-alpha-D-ribose 1-phosphate(2-) <=> 2-deoxy-D-ribofuranose 5-phosphate(2-)  (intracellular)
   Genes: MetaCyc_GHIQ_874_MONOMER

11. Sedoheptulose-7-phosphate:D-glyceraldehyde-3-phosphate glycolaldehyde transferase (MNXR56324_i), EC 2.2.1.1
   sedoheptulose 7-phosphate(2-) + D-glyceraldehyde 3-phosphate <=> D-xylulose 5-phosphate(2-) + D-ribose 5-phosphate  (intracellular)
   Genes: Palpr_0214 or MetaCyc_GHIQ_224_MONOMER

12. ATP:D-ribose-5-phosphate diphosphotransferase (MNXR55861_i), EC 2.7.6.1
   H(+) + AMP + 5-phosphoribosyl diphosphate <=> ATP + D-ribose 5-phosphate  (intracellular)
   Genes: Palpr_0896 or MetaCyc_GHIQ_916_MONOMER

13. D-ribose-5-phosphate aldose-ketose-isomerase (MNXR55894_i), EC 5.3.1.20, 5.3.1.6
   D-ribulose 5-phosphate(2-) <=> D-ribose 5-phosphate  (intracellular)
   Genes: Palpr_2218 or MetaCyc_GHIQ_2272_MONOMER

14. D-Ribulose-5-phosphate 3-epimerase (MNXR4653_i), EC 5.1.3.1
   D-xylulose 5-phosphate(2-) <=> D-ribulose 5-phosphate(2-)  (intracellular)
   Genes: Palpr_2747 or MetaCyc_GHIQ_2807_MONOMER

15. D-Fructose 6-phosphate:D-glyceraldehyde-3-phosphate glycolaldehyde transferase (MNXR35646_i), EC 2.2.1.1
   D-xylulose 5-phosphate(2-) + D-erythrose 4-phosphate(2-) <=> D-glyceraldehyde 3-phosphate + beta-D-fructofuranose 6-phosphate(2-)  (intracellular)
   Genes: Palpr_0214 or MetaCyc_GHIQ_224_MONOMER

16. sedoheptulose-7-phosphate:D-glyceraldehyde-3-phosphate glyceronetransferase (MNXR35645_i), EC 2.2.1.2
   D-erythrose 4-phosphate(2-) + beta-D-fructofuranose 6-phosphate(2-) <=> sedoheptulose 7-phosphate(2-) + D-glyceraldehyde 3-phosphate  (intracellular)
   Genes: Palpr_2309 or MetaCyc_GHIQ_2366_MONOMER

17. ATP:D-fructose-6-phosphate 1-phosphotransferase (MNXR39694_i), EC 2.7.1.11
   H(+) + D-fructofuranose 1,6-bisphosphate(4-) + ADP <=> ATP + beta-D-fructofuranose 6-phosphate(2-)  (intracellular)
   Genes: Palpr_2798 or MetaCyc_GHIQ_2859_MONOMER

18. alpha-D-Glucose 6-phosphate ketol-isomerase (MNXR35757_i), EC 5.3.1.9
   beta-D-fructofuranose 6-phosphate(2-) <=> alpha-D-glucose 6-phosphate(2-)  (intracellular)
   Genes: Palpr_3045 or MetaCyc_GHIQ_3110_MONOMER

19. D-Fructose-1,6-bisphosphate 1-phosphohydrolase (MNXR39683_i), EC 3.1.3.11
   H2O + D-fructofuranose 1,6-bisphosphate(4-) <=> beta-D-fructofuranose 6-phosphate(2-) + phosphate  (intracellular)
   Genes: Palpr_2798

20. ADP:D-fructose-6-phosphate 1-phosphotransferase (MNXR39702_i), EC 2.7.1.146
   H(+) + AMP + D-fructofuranose 1,6-bisphosphate(4-) <=> ADP + beta-D-fructofuranose 6-phosphate(2-)  (intracellular)
   Genes: Palpr_2798

21. D-Glucono-1,5-lactone lactonohydrolase (MNXR5689_i), EC 3.1.1.17
   H2O + D-glucono-1,5-lactone <=> H(+) + D-gluconate  (intracellular)